Murein Biosynthesis in an organism or community that the file does not name
Subsystem of GCF_964252475.1 (pascalaldo/bigg_models_data), a genome-scale metabolic model of an organism or community that the file does not name. It holds 10 reactions and 6 genes.
The model file names no subsystems; reactions are grouped by the subsystem or pathway that their identifiers have in BiGG, VMH, KEGG or MetaCyc, so a group may be only a fragment of its pathway.

1. Murein D,D-carboxypeptidase (murein5p3p) (periplasm), EC 3.4.16.4
   H2O + Two linked disacharide pentapeptide and tripeptide murein units (uncrosslinked, middle of chain) -> D-Alanine + Two linked disacharide tetrapeptide and tripeptide murein units (uncrosslinked, middle of chain)  (periplasm)
   Genes: CLOINNGCF_964252475_11675

2. Murein polymerizing transglycosylase
   2 Undecaprenyl-diphospho-N-acetylmuramoyl-(N-acetylglucosamine)-L-ala-D-glu-meso-2,6-diaminopimeloyl-D-ala-D-ala [cytosol] -> 2 H+ [cytosol] + Two linked disacharide pentapeptide murein units (uncrosslinked, middle of chain) [periplasm] + 2 Undecaprenyl diphosphate [cytosol]
   Genes: CLOINNGCF_964252475_02800 or CLOINNGCF_964252475_05145 or CLOINNGCF_964252475_18640 or CLOINNGCF_964252475_19065 or CLOINNGCF_964252475_19690 or (CLOINNGCF_964252475_02800 and CLOINNGCF_964252475_19065) or (CLOINNGCF_964252475_05145 and CLOINNGCF_964252475_19690) or (CLOINNGCF_964252475_19065 and CLOINNGCF_964252475_19690)

3. Murein crosslinking transpeptidase 1A:(A2pm->D-ala) (periplasm)
   Two linked disacharide pentapeptide murein units (uncrosslinked, middle of chain) -> D-Alanine + Two disacharide linked murein units, pentapeptide crosslinked tetrapeptide (A2pm->D-ala) (middle of chain)  (periplasm)
   Genes: CLOINNGCF_964252475_02800 or CLOINNGCF_964252475_19690

4. Murein D,D-carboxypeptidase (murein5px4p) (periplasm), EC 3.4.16.4
   H2O + Two disacharide linked murein units, pentapeptide crosslinked tetrapeptide (A2pm->D-ala) (middle of chain) -> D-Alanine + Two disacharide linked murein units, tetrapeptide corsslinked tetrapeptide (A2pm->D-ala) (middle of chain)  (periplasm)
   Genes: CLOINNGCF_964252475_11675

5. Murein crosslinking transpeptidase 1B:(A2pm->A2pm) (periplasm)
   Two linked disacharide pentapeptide murein units (uncrosslinked, middle of chain) -> D-Alanyl-D-alanine + Two disacharide linked murein units, pentapeptide corsslinked tripeptide (A2pm->A2pm) (middle of chain)  (periplasm)
   Genes: CLOINNGCF_964252475_02800 or CLOINNGCF_964252475_19690

6. Murein D,D-carboxypeptidase (murein5p5p) (periplasm), EC 3.4.16.4
   H2O + Two linked disacharide pentapeptide murein units (uncrosslinked, middle of chain) -> D-Alanine + Two linked disacharide pentapeptide and tetrapeptide murein units (uncrosslinked, middle of chain)  (periplasm)
   Genes: CLOINNGCF_964252475_11675

7. Murein D,D-carboxypeptidase (murein5p4p) (periplasm), EC 3.4.16.4
   H2O + Two linked disacharide pentapeptide and tetrapeptide murein units (uncrosslinked, middle of chain) -> D-Alanine + Two linked disacharide tetrapeptide murein units (uncrosslinked, middle of chain)  (periplasm)
   Genes: CLOINNGCF_964252475_11675

8. Murein polymerizing transglycosylase 2 (three linked units)
   Two linked disacharide pentapeptide murein units (uncrosslinked, middle of chain) [periplasm] + Undecaprenyl-diphospho-N-acetylmuramoyl-(N-acetylglucosamine)-L-ala-D-glu-meso-2,6-diaminopimeloyl-D-ala-D-ala [cytosol] -> H+ [cytosol] + Three linked disacharide pentapeptide murein units (uncrosslinked, middle of chain) [periplasm] + Undecaprenyl diphosphate [cytosol]
   Genes: CLOINNGCF_964252475_02800 or CLOINNGCF_964252475_05145 or CLOINNGCF_964252475_19065 or CLOINNGCF_964252475_19690 or (CLOINNGCF_964252475_02800 and CLOINNGCF_964252475_19065) or (CLOINNGCF_964252475_05145 and CLOINNGCF_964252475_19690) or (CLOINNGCF_964252475_19065 and CLOINNGCF_964252475_19690)

9. Murein crosslinking transpeptidase 1A:(A2pm->D-ala) (periplasm)
   Three linked disacharide pentapeptide murein units (uncrosslinked, middle of chain) -> 2 D-Alanine + Three disacharide linked murein units (pentapeptide crosslinked tetrapeptide (A2pm->D-ala) tetrapeptide corsslinked tetrapeptide (A2pm->D-ala)) (middle of chain)  (periplasm)
   Genes: CLOINNGCF_964252475_02800 or CLOINNGCF_964252475_19690

10. Murein D,D-carboxypeptidase (murein5px4px4p) (periplasm), EC 3.4.16.4
   H2O + Three disacharide linked murein units (pentapeptide crosslinked tetrapeptide (A2pm->D-ala) tetrapeptide corsslinked tetrapeptide (A2pm->D-ala)) (middle of chain) -> D-Alanine + Three disacharide linked murein units (tetrapeptide crosslinked tetrapeptide (A2pm->D-ala) & tetrapeptide corsslinked tetrapeptide (A2pm->D-ala)) (middle of chain)  (periplasm)
   Genes: CLOINNGCF_964252475_11675